Cardiolipin Biosynthesis CL(16:1(9Z)/18:1(9Z)/22:5(4Z,7Z,10Z,13Z,16Z)/18:1(11Z)) (SMP0093191, PW094212)

Organism: Rattus norvegicus
Category: Metabolic

Description:
Cardiolipin (CL) is an important component of the inner mitochondrial membrane where it constitutes about 20% of the total lipid composition. It is essential for the optimal function of numerous enzymes that are involved in mitochondrial energy metabolism (Wikipedia). Cardiolipin biosynthesis occurs mainly in the mitochondria, but there also exists an alternative synthesis route for CDP-diacylglycerol that takes place in the endoplasmic reticulum. This second route may supplement this pathway. All membrane-localized enzymes are coloured dark green in the image. First, dihydroxyacetone phosphate (or glycerone phosphate) from glycolysis is used by the cytosolic enzyme glycerol-3-phosphate dehydrogenase [NAD(+)] to synthesize sn-glycerol 3-phosphate. Second, the mitochondrial outer membrane enzyme glycerol-3-phosphate acyltransferase esterifies an acyl-group to the sn-1 position of sn-glycerol 3-phosphate to form 1-acyl-sn-glycerol 3-phosphate (lysophosphatidic acid or LPA). Third, the enzyme 1-acyl-sn-glycerol-3-phosphate acyltransferase converts LPA into phosphatidic acid (PA or 1,2-diacyl-sn-glycerol 3-phosphate) by esterifying an acyl-group to the sn-2 position of the glycerol backbone. PA is then transferred to the inner mitochondrial membrane to continue cardiolipin synthesis. Fourth, magnesium-dependent phosphatidate cytidylyltransferase catalyzes the conversion of PA into CDP-diacylglycerol. Fifth, CDP-diacylglycerol--glycerol-3-phosphate 3-phosphatidyltransferase synthesizes phosphatidylglycerophosphate (PGP). Sixth, phosphatidylglycerophosphatase and protein-tyrosine phosphatase dephosphorylates PGP to form phosphatidylglycerol (PG). Last, cardiolipin synthase catalyzes the synthesis of cardiolipin by transferring a phosphatidyl group from a second CDP-diacylglycerol to PG. It requires a divalent metal cation cofactor.

Steps:
1. NADH + Dihydroxyacetone phosphate + Hydrogen Ion => NAD + Glycerol 3-phosphate; catalyst: Glycerol-3-phosphate dehydrogenase [NAD(+)], cytoplasmic (Gpd1l)
2. Palmitoleyl-CoA + Glycerol 3-phosphate => Coenzyme A + LPA(16:1(9Z)/0:0); catalyst: Glycerol-3-phosphate acyltransferase 2, mitochondrial (Gpat2)
3. LPA(16:1(9Z)/0:0) + Oleoyl-CoA => Coenzyme A + PA(16:1(9Z)/18:1(9Z)); catalyst: 1-acylglycerol-3-phosphate O-acyltransferase 1
4. Transport: PA(16:1(9Z)/18:1(9Z)) [Mitochondrial Outer Membrane] => PA(16:1(9Z)/18:1(9Z)) [Mitochondrial Inner Membrane]
5. PA(16:1(9Z)/18:1(9Z)) + Cytidine triphosphate => Pyrophosphate + CDP-DG(16:1(9Z)/18:1(9Z)); catalyst: Phosphatidate cytidylyltransferase (Cds2); EC 2.7.7.41
6. Glycerol 3-phosphate + CDP-DG(16:1(9Z)/18:1(9Z)) => Cytidine monophosphate + PGP(16:1(9Z)/18:1(9Z)); catalyst: CDP-diacylglycerol--glycerol-3-phosphate 3-phosphatidyltransferase (Pgs1); EC 2.7.8.5
7. Water + PGP(16:1(9Z)/18:1(9Z)) => PG(16:1(9Z)/18:1(9Z)) + Phosphate; catalyst: Phosphatidylglycerophosphatase and protein-tyrosine phosphatase 1 (Ptpmt1)
8. CDP-DG(22:5(4Z,7Z,10Z,13Z,16Z)/18:1(11Z)) + PG(16:1(9Z)/18:1(9Z)) => Cytidine monophosphate + CL(16:1(9Z)/18:1(9Z)/22:5(4Z,7Z,10Z,13Z,16Z)/18:1(11Z)); catalyst: Cardiolipin synthase (CMP-forming) (Crls1)

Linked pathways:
Glycolysis via Dihydroxyacetone phosphate

Proteins:
Phosphatidate cytidylyltransferase (Cds2, G3V8W2); Phosphatidylglycerophosphatase and protein-tyrosine phosphatase 1 (Ptpmt1, G3V7B6); CDP-diacylglycerol--glycerol-3-phosphate 3-phosphatidyltransferase (Pgs1, D4A5W8); Cardiolipin synthase (CMP-forming) (Crls1, Q5U2V5); Glycerol-3-phosphate dehydrogenase [NAD(+)] (Gpd1l, D3ZAP9); Glycerol-3-phosphate acyltransferase 2, mitochondrial (Gpat2, D3ZI76); 1-acylglycerol-3-phosphate O-acyltransferase 1

Metabolites:
CDP-DG(16:1(9Z)/18:1(9Z)); CDP-DG(22:5(4Z,7Z,10Z,13Z,16Z)/18:1(11Z)); CL(16:1(9Z)/18:1(9Z)/22:5(4Z,7Z,10Z,13Z,16Z)/18:1(11Z)); Coenzyme A; Cytidine monophosphate; Cytidine triphosphate; Dihydroxyacetone phosphate; Glycerol 3-phosphate; Hydrogen Ion; LPA(16:1(9Z)/0:0); NAD; NADH; Oleoyl-CoA; PA(16:1(9Z)/18:1(9Z)); PG(16:1(9Z)/18:1(9Z)); PGP(16:1(9Z)/18:1(9Z)); Palmitoleyl-CoA; Phosphate; Pyrophosphate; Water